Pathway: Mismatch repair - Elizabethkingia sp. JS20170427COW
KEGG pathway elt03430
Organism: Elizabethkingia sp. JS20170427COW (Prokaryotes > Bacteria > Bacteroidota > Elizabethkingia)
Derived from the reference map by orthology, which does not show that the pathway is active here.
Class: Genetic Information Processing > Replication and repair

[Genes]
* mutS (FGE20_04430): DNA mismatch repair protein MutS [K03555]
* FGE20_11375: DNA mismatch repair protein MutS [K07456]
* mutL (FGE20_05110): DNA mismatch repair endonuclease MutL [K03572]
* FGE20_02580: hypothetical protein [K03657; EC 5.6.2.4]
* FGE20_09860: ATP-dependent DNA helicase [K03657; EC 5.6.2.4]
* recJ (FGE20_07140): single-stranded-DNA-specific exonuclease RecJ [K07462; EC 3.1.-.-]
* ssb (FGE20_11060): single-stranded DNA-binding protein [K03111]
* dnaE (FGE20_08840): DNA polymerase III subunit alpha [K02337; EC 2.7.7.7]
* dnaN (FGE20_09490): DNA polymerase III subunit beta [K02338; EC 2.7.7.7]
* dnaX (FGE20_10745): DNA polymerase III subunit gamma/tau [K02343; EC 2.7.7.7]
* holA (FGE20_10595): DNA polymerase III subunit delta [K02340; EC 2.7.7.7]
* FGE20_10365: DNA polymerase III subunit delta' [K02341; EC 2.7.7.7]
* FGE20_03325: 3'-5' exonuclease [K02342; EC 2.7.7.7]
* FGE20_04225: 3'-5' exonuclease [K02342; EC 2.7.7.7]
* ligA (FGE20_03295): NAD-dependent DNA ligase LigA [K01972; EC 6.5.1.2]
